One subsystem of azospira_genomic (mishakula-group/community_sampling), a genome-scale metabolic model of an organism or community that the file does not name: 4 reactions and 3 genes.
The model file names no subsystems; reactions are grouped by the subsystem or pathway that their identifiers have in BiGG, VMH, KEGG or MetaCyc, so a group may be only a fragment of its pathway.

reaction | equation | compartment | EC | gene rule | PMID
L-Glutamine amidohydrolase | H2O0 [oryzae_c] + L-Glutamine0 [oryzae_c] + 0.01 oryzae_GAM_oryzae_c upper bound [fraction_reaction] → NH30 [oryzae_c] + L-Glutamate0 [oryzae_c] | several | 3.5.1.38, 3.5.1.2 | oryzae_NC_016616_1_1472448_1473083 | -
L-Asparagine amidohydrolase | H2O0 [oryzae_c] + L-Asparagine0 [oryzae_c] + 0.01 oryzae_ASNN_oryzae_c upper bound [fraction_reaction] → NH30 [oryzae_c] + L-Aspartate0 [oryzae_c] | several | 3.5.1.38, 3.5.1.2 | oryzae_NC_016616_1_1472448_1473083 | -
L-Aspartate ammonia-lyase | L-Aspartate0 [oryzae_c] + 0.01 oryzae_ASPT_oryzae_c upper bound [fraction_reaction] → NH30 [oryzae_c] + Fumarate0 [oryzae_c] | several | 4.3.1.1 | oryzae_NC_016616_1_1472448_1473083 or oryzae_NC_016616_1_3744812_3746203 or oryzae_NC_016616_1_954055_955443 | -
D-Glutamine amidohydrolase | H2O0 [oryzae_c] + D-Glutamine0 [oryzae_c] + 0.01 oryzae_rxn01153_oryzae_c0_oryzae_c upper bound [fraction_reaction] → NH30 [oryzae_c] + D-Glutamate0 [oryzae_c] | several | 3.5.1.38, 3.5.1.2 | oryzae_NC_016616_1_1472448_1473083 | -

Subsystem: L-glutamate biosynthesis I